One subsystem of C_acetobutylicum (DriesClose/Validation-PaRMMoSaHN), a genome-scale metabolic model of an organism or community that the file does not name: 6 reactions and 2 genes.

1. Nicotinate-nucleotide:dimethylbenzimidazole phospho-D-ribosyltransferase, EC 2.4.2.21
   Nicotinate ribonucleotide + Dimethylbenzimidazole <-> H+ + Niacin + alpha-Ribazole 5'-phosphate  (cytosol)
   Genes: BCPNCO_07170
   KEGG R04148; MetaNetX MNXR101979

2. alpha-ribazole 5-phosphate phosphatase, EC 3.1.3.73
   H2O + alpha-Ribazole 5'-phosphate -> Phosphate + alpha-Ribazole  (cytosol)
   KEGG R04594; MetaNetX MNXR104116

3. Adenosylcobalamin 5'-phosphate synthase, EC 2.7.8.26
   alpha-Ribazole + Adenosylcobinamide-GDP <-> H+ + GMP + Calomide  (cytosol)
   Genes: BCPNCO_07230
   KEGG R05223; MetaNetX MNXR95469

4. Nicotinate-nucleotide 5-hydroxybenzimidazole phosphoribosyltransferase, EC 2.4.2.21
   Nicotinate ribonucleotide + 5-hydroxybenzimidazole -> H+ + Niacin + N1-(5-Phospho-alpha-D-ribosyl)-5-hydroxybenzimidazole  (cytosol)
   Genes: BCPNCO_07170

5. adenosylcobinamide-GDP ribazoletransferase, EC 2.7.8.26
   Adenosylcobinamide-GDP + N1-(5-Phospho-alpha-D-ribosyl)-5-hydroxybenzimidazole -> H+ + GMP + Coalpha-[alpha-(5-hydroxybenzimidazolyl)]-Cobeta-adenosylcobamide 5'-phosphate  (cytosol)
   Genes: BCPNCO_07230

6. adenosylcobalamin/?-ribazole phosphatase, EC 3.1.3.73
   H2O + Coalpha-[alpha-(5-hydroxybenzimidazolyl)]-Cobeta-adenosylcobamide 5'-phosphate -> Phosphate + Coalpha-[alpha-(5-hydroxybenzimidazolyl)]-Cobeta-adenosylcobamide  (cytosol)

Genes: BCPNCO_07170, BCPNCO_07230

Subsystem: 5-methoxybenzimidazolyl adenosylcobamide biosynthesis from adenosylcobinamide-GDP